16bestgem Ectocarpus sp6 SP: L-glutamate degradation V (via hydroxyglutarate)
Organism: Ectocarpus
4 reactions and 24 genes.

1. Acetyl-CoA:acetyl-CoA C-acetyltransferase (ACETYL-COA-ACETYLTRANSFER-RXN)
   2 acetyl-CoA <=> acetoacetyl-CoA + coenzyme A  (cytosol)
   Genes: (Ecto_sp6_S_contig8_17181_1) or (Ecto_sp6_S_contig101_808_1) or (Ecto_sp6_S_contig43_12239_1) or (Ecto_sp6_S_contig28_8347_1) or (Ecto_sp6_S_contig13_2729_1) or (Ecto_sp6_S_contig3_8896_1) or (Ecto_sp6_S_contig58_14411_1) or (Ecto_sp6_S_contig76_16696_1)

2. 3-hydroxyacyl-CoA dehydrogenase (RXN-11662)
   (S)-3-hydroxybutanoyl-CoA + NAD+ <=> acetoacetyl-CoA + NADH + H+  (cytosol)
   Genes: (Ecto_sp6_S_contig63_15159_1) or (Ecto_sp6_S_contig8_17181_1) or (Ecto_sp6_S_contig101_808_1) or (Ecto_sp6_S_contig142_3719_1 and Ecto_sp6_S_contig8_17245_1) or (Ecto_sp6_S_contig1_299_1) or (Ecto_sp6_S_contig17_4811_1 and Ecto_sp6_S_contig119_1905_1) or (Ecto_sp6_S_contig39_11111_1) or (Ecto_sp6_S_contig45_12471_1) or (Ecto_sp6_S_contig1_229_1) or (Ecto_sp6_S_contig8_17245_1) or (Ecto_sp6_S_contig3_8896_1)

3. L-Glutamate:NAD+ oxidoreductase (deaminating) (GLUTAMATE-DEHYDROGENASE-RXN)
   H2O + L-glutamate + NAD+ <=> 2-oxoglutarate + ammonium + NADH + H+  (cytosol)
   Genes: (Ecto_sp6_S_contig16_4477_1) or (Ecto_sp6_S_contig52_13760_1 and Ecto_sp6_S_contig22_6857_1)

4. KETOGLUTREDUCT-RXN
   (R)-2-hydroxyglutarate + NAD+ <=> 2-oxoglutarate + NADH + H+  (cytosol)
   Genes: (Ecto_sp6_S_contig1_76_1) or (Ecto_sp6_S_contig151_4214_1) or (Ecto_sp6_S_contig32_9799_1) or (Ecto_sp6_S_contig151_4214_1 and Ecto_sp6_S_contig32_9799_1) or (Ecto_sp6_S_contig6_14675_1)